A KEGG organism pathway
Organism: Litorilituus sediminis (Prokaryotes > Bacteria > other Gammaproteobacteria > Litorilituus)
Projected from a reference pathway through KEGG orthologs, so not all of it need apply to this organism.
Only part of this genome's gene assignments is listed here.

Reaction sequence 1:
Step 1: Pyruvate => (S)-2-Acetolactate. (S)-2-Acetolactate + CO2 <=> 2 Pyruvate (R00226, EC 2.2.1.6). Catalysed by acetolactate synthase I/II/III large subunit: EMK97_04455, EMK97_10430, EMK97_15360, EMK97_16465; acetolactate synthase I/III small subunit: ilvN (EMK97_04460); acetolactate synthase II small subunit: ilvM (EMK97_10435).
Step 2: (S)-2-Acetolactate <=> 3-Hydroxy-3-methyl-2-oxobutanoic acid (R05071, EC 1.1.1.86). Catalysed by ketol-acid reductoisomerase: EMK97_10415.
Step 3: 3-Hydroxy-3-methyl-2-oxobutanoic acid => (R)-2,3-Dihydroxy-3-methylbutanoate. (R)-2,3-Dihydroxy-3-methylbutanoate + NADP+ <=> 3-Hydroxy-3-methyl-2-oxobutanoic acid + NADPH + H+ (R04440, EC 1.1.1.86). Catalysed by ketol-acid reductoisomerase: EMK97_10415.
  Alternative to steps 2-3: (S)-2-Acetolactate => (R)-2,3-Dihydroxy-3-methylbutanoate. (R)-2,3-Dihydroxy-3-methylbutanoate + NADP+ <=> (S)-2-Acetolactate + NADPH + H+ (R04439, EC 1.1.1.86). Catalysed by ketol-acid reductoisomerase: EMK97_10415.
Step 4: (R)-2,3-Dihydroxy-3-methylbutanoate => 3-Methyl-2-oxobutanoic acid. (R)-2,3-Dihydroxy-3-methylbutanoate <=> 3-Methyl-2-oxobutanoic acid + H2O (R04441, EC 4.2.1.9). Catalysed by dihydroxy-acid dehydratase: EMK97_10445.
Step 5: 3-Methyl-2-oxobutanoic acid <=> L-Valine. L-Valine + 2-Oxoglutarate <=> 3-Methyl-2-oxobutanoic acid + L-Glutamate (R01214, EC 2.6.1.42). Catalysed by branched-chain amino acid aminotransferase: EMK97_10440.
Step 6: New starting compound: 2-Oxobutanoate => (S)-2-Aceto-2-hydroxybutanoate. Pyruvate + 2-Oxobutanoate <=> (S)-2-Aceto-2-hydroxybutanoate + CO2 (R08648, EC 2.2.1.6). Catalysed by acetolactate synthase I/II/III large subunit: EMK97_04455, EMK97_10430, EMK97_15360, EMK97_16465; acetolactate synthase I/III small subunit: ilvN; acetolactate synthase II small subunit: ilvM.
Step 7: (S)-2-Aceto-2-hydroxybutanoate <=> (R)-3-Hydroxy-3-methyl-2-oxopentanoate (R05069, EC 1.1.1.86). Catalysed by ketol-acid reductoisomerase: EMK97_10415.
Step 8: (R)-3-Hydroxy-3-methyl-2-oxopentanoate => (R)-2,3-Dihydroxy-3-methylpentanoate. (R)-2,3-Dihydroxy-3-methylpentanoate + NADP+ <=> (R)-3-Hydroxy-3-methyl-2-oxopentanoate + NADPH + H+ (R05068, EC 1.1.1.86). Catalysed by ketol-acid reductoisomerase: EMK97_10415.
Step 9: (R)-2,3-Dihydroxy-3-methylpentanoate => (S)-3-Methyl-2-oxopentanoic acid. (R)-2,3-Dihydroxy-3-methylpentanoate <=> (S)-3-Methyl-2-oxopentanoic acid + H2O (R05070, EC 4.2.1.9). Catalysed by dihydroxy-acid dehydratase: EMK97_10445.
Step 10: (S)-3-Methyl-2-oxopentanoic acid <=> L-Isoleucine. L-Isoleucine + 2-Oxoglutarate <=> (S)-3-Methyl-2-oxopentanoic acid + L-Glutamate (R02199, EC 2.6.1.42). Catalysed by branched-chain amino acid aminotransferase: EMK97_10440.

Reaction sequence 2:
Step 1: L-Aspartate => 4-Phospho-L-aspartate. ATP + L-Aspartate <=> ADP + 4-Phospho-L-aspartate (R00480, EC 2.7.2.4). Catalysed by aspartate kinase: lysC (EMK97_01390); bifunctional aspartokinase / homoserine dehydrogenase 1: EMK97_08415; bifunctional aspartokinase / homoserine dehydrogenase 2: EMK97_09220.
Step 2: 4-Phospho-L-aspartate => L-Aspartate 4-semialdehyde. L-Aspartate 4-semialdehyde + Orthophosphate + NADP+ <=> 4-Phospho-L-aspartate + NADPH + H+ (R02291, EC 1.2.1.11). Catalysed by aspartate-semialdehyde dehydrogenase: EMK97_17540.
Step 3: L-Aspartate 4-semialdehyde => (2S,4S)-4-Hydroxy-2,3,4,5-tetrahydrodipicolinate. L-Aspartate 4-semialdehyde + Pyruvate <=> (2S,4S)-4-Hydroxy-2,3,4,5-tetrahydrodipicolinate + H2O (R10147, EC 4.3.3.7). Catalysed by 4-hydroxy-tetrahydrodipicolinate synthase: EMK97_15210, dapA (EMK97_17900).
Step 4: (2S,4S)-4-Hydroxy-2,3,4,5-tetrahydrodipicolinate => 2,3,4,5-Tetrahydrodipicolinate. 2,3,4,5-Tetrahydrodipicolinate + NAD+ + H2O <=> (2S,4S)-4-Hydroxy-2,3,4,5-tetrahydrodipicolinate + NADH + H+ (R04198, EC 1.17.1.8). Catalysed by 4-hydroxy-tetrahydrodipicolinate reductase: EMK97_00185. Alternatively: 2,3,4,5-Tetrahydrodipicolinate + NADP+ + H2O <=> (2S,4S)-4-Hydroxy-2,3,4,5-tetrahydrodipicolinate + NADPH + H+ (R04199, EC 1.17.1.8). Catalysed by 4-hydroxy-tetrahydrodipicolinate reductase: EMK97_00185.
Step 5: 2,3,4,5-Tetrahydrodipicolinate => N-Succinyl-2-L-amino-6-oxoheptanedioate. Succinyl-CoA + 2,3,4,5-Tetrahydrodipicolinate + H2O <=> CoA + N-Succinyl-2-L-amino-6-oxoheptanedioate (R04365, EC 2.3.1.117). Catalysed by 2,3,4,5-tetrahydropyridine-2,6-dicarboxylate N-succinyltransferase: dapD (EMK97_05140), EMK97_15215.
Step 6: N-Succinyl-2-L-amino-6-oxoheptanedioate => N-Succinyl-LL-2,6-diaminoheptanedioate. N-Succinyl-LL-2,6-diaminoheptanedioate + 2-Oxoglutarate <=> N-Succinyl-2-L-amino-6-oxoheptanedioate + L-Glutamate (R04475, EC 2.6.1.17). Catalysed by acetylornithine/N-succinyldiaminopimelate aminotransferase: EMK97_14045.
Step 7: N-Succinyl-LL-2,6-diaminoheptanedioate => LL-2,6-Diaminoheptanedioate. N-Succinyl-LL-2,6-diaminoheptanedioate + H2O <=> Succinate + LL-2,6-Diaminoheptanedioate (R02734, EC 3.5.1.18). Catalysed by succinyl-diaminopimelate desuccinylase: EMK97_02990.
Step 8: LL-2,6-Diaminoheptanedioate <=> meso-2,6-Diaminoheptanedioate (R02735, EC 5.1.1.7). Catalysed by diaminopimelate epimerase: EMK97_11045.
Step 9: meso-2,6-Diaminoheptanedioate => L-Lysine. meso-2,6-Diaminoheptanedioate <=> L-Lysine + CO2 (R00451, EC 4.1.1.20). Catalysed by diaminopimelate decarboxylase: EMK97_13370, EMK97_15220, lysA (EMK97_16530).

Reaction sequence 3 (genes listed for only part of it):
Step 1: L-Aspartate => 4-Phospho-L-aspartate. Reaction R00480 (lysC, EMK97_08415, EMK97_09220), as in step 1 of reaction sequence 2.
Step 2: 4-Phospho-L-aspartate => L-Aspartate 4-semialdehyde. Reaction R02291 (EMK97_17540), as in step 2 of reaction sequence 2.
Step 3: L-Aspartate 4-semialdehyde => L-Homoserine. L-Homoserine + NAD+ <=> L-Aspartate 4-semialdehyde + NADH + H+ (R01773, EC 1.1.1.3). Catalysed by bifunctional aspartokinase / homoserine dehydrogenase 1: EMK97_08415; bifunctional aspartokinase / homoserine dehydrogenase 2: EMK97_09220. Alternatively: L-Homoserine + NADP+ <=> L-Aspartate 4-semialdehyde + NADPH + H+ (R01775, EC 1.1.1.3). Catalysed by bifunctional aspartokinase / homoserine dehydrogenase 1: EMK97_08415; bifunctional aspartokinase / homoserine dehydrogenase 2: EMK97_09220.
Step 4: L-Homoserine => O-Succinyl-L-homoserine. Succinyl-CoA + L-Homoserine <=> CoA + O-Succinyl-L-homoserine (R01777, EC 2.3.1.46). Catalysed by homoserine O-succinyltransferase/O-acetyltransferase: EMK97_06875.
Step 5: O-Succinyl-L-homoserine => L-Cystathionine. O-Succinyl-L-homoserine + L-Cysteine <=> L-Cystathionine + Succinate (R03260, EC 2.5.1.48). Catalysed by cystathionine gamma-synthase: metB (EMK97_09225).
Step 6: From the product of step 3: L-Homoserine => O-Phospho-L-homoserine. ATP + L-Homoserine <=> ADP + O-Phospho-L-homoserine (R01771, EC 2.7.1.39). Catalysed by homoserine kinase: EMK97_08410.
Step 7: O-Phospho-L-homoserine => L-Cystathionine. Reaction R13363.
Step 8: L-Cystathionine => L-Homocysteine. L-Cystathionine + H2O <=> L-Homocysteine + Ammonia + Pyruvate (R01286, EC 4.4.1.13). Catalysed by cysteine-S-conjugate beta-lyase: EMK97_01550.
Step 9: L-Homocysteine => L-Methionine. 5-Methyltetrahydrofolate + L-Homocysteine <=> Tetrahydrofolate + L-Methionine (R00946, EC 2.1.1.13). Catalysed by 5-methyltetrahydrofolate--homocysteine methyltransferase: EMK97_06870. Alternatively: 5-Methyltetrahydropteroyltri-L-glutamate + L-Homocysteine <=> Tetrahydropteroyltri-L-glutamate + L-Methionine (R04405, EC 2.1.1.14). Catalysed by 5-methyltetrahydropteroyltriglutamate--homocysteine methyltransferase: EMK97_13605, EMK97_16805.

Reaction sequence 4:
Step 1: 5-Phospho-alpha-D-ribose 1-diphosphate => 1-(5-Phospho-D-ribosyl)-ATP. 1-(5-Phospho-D-ribosyl)-ATP + Diphosphate <=> ATP + 5-Phospho-alpha-D-ribose 1-diphosphate (R01071, EC 2.4.2.17). Catalysed by ATP phosphoribosyltransferase: EMK97_06075.
Step 2: 1-(5-Phospho-D-ribosyl)-ATP => Phosphoribosyl-AMP. 1-(5-Phospho-D-ribosyl)-ATP + H2O <=> Phosphoribosyl-AMP + Diphosphate (R04035, EC 3.6.1.31). Catalysed by phosphoribosyl-AMP cyclohydrolase / phosphoribosyl-ATP pyrophosphohydrolase: EMK97_06110.
Step 3: Phosphoribosyl-AMP => 5-(5-Phospho-D-ribosylaminoformimino)-1-(5-phosphoribosyl)-imidazole-4-carboxamide. Phosphoribosyl-AMP + H2O <=> 5-(5-Phospho-D-ribosylaminoformimino)-1-(5-phosphoribosyl)-imidazole-4-carboxamide (R04037, EC 3.5.4.19). Catalysed by phosphoribosyl-AMP cyclohydrolase / phosphoribosyl-ATP pyrophosphohydrolase: EMK97_06110.
Step 4: 5-(5-Phospho-D-ribosylaminoformimino)-1-(5-phosphoribosyl)-imidazole-4-carboxamide <=> N-(5'-Phospho-D-1'-ribulosylformimino)-5-amino-1-(5''-phospho-D-ribosyl)-4-imidazolecarboxamide (R04640, EC 5.3.1.16). Catalysed by phosphoribosylformimino-5-aminoimidazole carboxamide ribotide isomerase: hisA (EMK97_06100).
Step 5: N-(5'-Phospho-D-1'-ribulosylformimino)-5-amino-1-(5''-phospho-D-ribosyl)-4-imidazolecarboxamide => D-erythro-1-(Imidazol-4-yl)glycerol 3-phosphate. N-(5'-Phospho-D-1'-ribulosylformimino)-5-amino-1-(5''-phospho-D-ribosyl)-4-imidazolecarboxamide + L-Glutamine <=> D-erythro-1-(Imidazol-4-yl)glycerol 3-phosphate + 1-(5'-Phosphoribosyl)-5-amino-4-imidazolecarboxamide + L-Glutamate (R04558, EC 4.3.2.10). Catalysed by imidazole glycerol-phosphate synthase subunit HisF: hisF (EMK97_05560), hisF (EMK97_06105); imidazole glycerol-phosphate synthase subunit HisH: hisH (EMK97_05555), hisH (EMK97_06095).
Step 6: D-erythro-1-(Imidazol-4-yl)glycerol 3-phosphate => 3-(Imidazol-4-yl)-2-oxopropyl phosphate. D-erythro-1-(Imidazol-4-yl)glycerol 3-phosphate <=> 3-(Imidazol-4-yl)-2-oxopropyl phosphate + H2O (R03457, EC 4.2.1.19). Catalysed by imidazoleglycerol-phosphate dehydratase / histidinol-phosphatase: hisB (EMK97_06090).
Step 7: 3-(Imidazol-4-yl)-2-oxopropyl phosphate => L-Histidinol phosphate. L-Histidinol phosphate + 2-Oxoglutarate <=> 3-(Imidazol-4-yl)-2-oxopropyl phosphate + L-Glutamate (R03243, EC 2.6.1.9). Catalysed by histidinol-phosphate aminotransferase: EMK97_06085.
Step 8: L-Histidinol phosphate => L-Histidinol. L-Histidinol phosphate + H2O <=> L-Histidinol + Orthophosphate (R03013, EC 3.1.3.15). Catalysed by imidazoleglycerol-phosphate dehydratase / histidinol-phosphatase: hisB.
Step 9: L-Histidinol => L-Histidinal. L-Histidinol + NAD+ <=> L-Histidinal + NADH + H+ (R03012, EC 1.1.1.23). Catalysed by histidinol dehydrogenase: hisD (EMK97_06080).
Step 10: L-Histidinal => L-Histidine. L-Histidinal + H2O + NAD+ <=> L-Histidine + NADH + H+ (R01163, EC 1.1.1.23). Catalysed by histidinol dehydrogenase: hisD.

Reaction sequence 5:
Step 1: Phosphoenolpyruvate + D-Erythrose 4-phosphate => 2-Dehydro-3-deoxy-D-arabino-heptonate 7-phosphate. Phosphoenolpyruvate + D-Erythrose 4-phosphate + H2O <=> 2-Dehydro-3-deoxy-D-arabino-heptonate 7-phosphate + Orthophosphate (R01826, EC 2.5.1.54). Catalysed by 3-deoxy-7-phosphoheptulonate synthase: aroG (EMK97_02460), EMK97_02855, EMK97_16265.
Step 2: 2-Dehydro-3-deoxy-D-arabino-heptonate 7-phosphate => 3-Dehydroquinate. 2-Dehydro-3-deoxy-D-arabino-heptonate 7-phosphate <=> 3-Dehydroquinate + Orthophosphate (R03083, EC 4.2.3.4). Catalysed by 3-dehydroquinate synthase: EMK97_09135.
Step 3: 3-Dehydroquinate => 3-Dehydroshikimate. 3-Dehydroquinate <=> 3-Dehydroshikimate + H2O (R03084, EC 4.2.1.10). Catalysed by 3-dehydroquinate dehydratase II: aroQ (EMK97_08580).
Step 4: 3-Dehydroshikimate => Shikimate. Shikimate + NADP+ <=> 3-Dehydroshikimate + NADPH + H+ (R02413, EC 1.1.1.25). Catalysed by shikimate dehydrogenase: EMK97_11390.
Step 5: Shikimate => Shikimate 3-phosphate. ATP + Shikimate <=> ADP + Shikimate 3-phosphate (R02412, EC 2.7.1.71). Catalysed by shikimate kinase: aroK (EMK97_09140).
Step 6: Shikimate 3-phosphate => 5-O-(1-Carboxyvinyl)-3-phosphoshikimate. Phosphoenolpyruvate + Shikimate 3-phosphate <=> Orthophosphate + 5-O-(1-Carboxyvinyl)-3-phosphoshikimate (R03460, EC 2.5.1.19). Catalysed by 3-phosphoshikimate 1-carboxyvinyltransferase: aroA (EMK97_01885).
Step 7: 5-O-(1-Carboxyvinyl)-3-phosphoshikimate => Chorismate. 5-O-(1-Carboxyvinyl)-3-phosphoshikimate <=> Chorismate + Orthophosphate (R01714, EC 4.2.3.5). Catalysed by chorismate synthase: EMK97_04365.

Reaction sequence 6:
Step 1: Chorismate => Anthranilate. Chorismate + Ammonia <=> Anthranilate + Pyruvate + H2O (R00985, EC 4.1.3.27). Catalysed by anthranilate synthase component I: EMK97_18665; anthranilate synthase component II: EMK97_18660. Alternatively: Chorismate + L-Glutamine <=> Anthranilate + Pyruvate + L-Glutamate (R00986, EC 4.1.3.27). Catalysed by anthranilate synthase component I: EMK97_18665; anthranilate synthase component II: EMK97_18660.
Step 2: Anthranilate => N-(5-Phospho-D-ribosyl)anthranilate. N-(5-Phospho-D-ribosyl)anthranilate + Diphosphate <=> Anthranilate + 5-Phospho-alpha-D-ribose 1-diphosphate (R01073, EC 2.4.2.18). Catalysed by anthranilate phosphoribosyltransferase: trpD (EMK97_18655).
Step 3: N-(5-Phospho-D-ribosyl)anthranilate <=> 1-(2-Carboxyphenylamino)-1-deoxy-D-ribulose 5-phosphate (R03509, EC 5.3.1.24). Catalysed by indole-3-glycerol phosphate synthase / phosphoribosylanthranilate isomerase: trpF (EMK97_18650).
Step 4: 1-(2-Carboxyphenylamino)-1-deoxy-D-ribulose 5-phosphate => Indoleglycerol phosphate. 1-(2-Carboxyphenylamino)-1-deoxy-D-ribulose 5-phosphate <=> Indoleglycerol phosphate + CO2 + H2O (R03508, EC 4.1.1.48). Catalysed by indole-3-glycerol phosphate synthase / phosphoribosylanthranilate isomerase: trpF.
Step 5: Indoleglycerol phosphate => L-Tryptophan. L-Serine + Indoleglycerol phosphate <=> L-Tryptophan + D-Glyceraldehyde 3-phosphate + H2O (R02722, EC 4.2.1.20). Catalysed by tryptophan synthase alpha chain: EMK97_18640; tryptophan synthase beta chain: trpB (EMK97_18645).

Reaction sequence 7:
Step 1: Glycerone phosphate <=> D-Glyceraldehyde 3-phosphate. D-Glyceraldehyde 3-phosphate <=> Glycerone phosphate (R01015, EC 5.3.1.1). Catalysed by triosephosphate isomerase (TIM): EMK97_00260.
Step 2: D-Glyceraldehyde 3-phosphate <=> 3-Phospho-D-glyceroyl phosphate. D-Glyceraldehyde 3-phosphate + Orthophosphate + NAD+ <=> 3-Phospho-D-glyceroyl phosphate + NADH + H+ (R01061, EC 1.2.1.12). Catalysed by glyceraldehyde 3-phosphate dehydrogenase (phosphorylating): gap (EMK97_01920), EMK97_01940.
Step 3: 3-Phospho-D-glyceroyl phosphate <=> 3-Phospho-D-glycerate. ATP + 3-Phospho-D-glycerate <=> ADP + 3-Phospho-D-glyceroyl phosphate (R01512, EC 2.7.2.3). Catalysed by phosphoglycerate kinase: EMK97_05745.
Step 4: 3-Phospho-D-glycerate <=> 2-Phospho-D-glycerate. 2-Phospho-D-glycerate <=> 3-Phospho-D-glycerate (R01518, EC 5.4.2.12). Catalysed by 2,3-bisphosphoglycerate-independent phosphoglycerate mutase: EMK97_13400.
Step 5: 2-Phospho-D-glycerate <=> Phosphoenolpyruvate. 2-Phospho-D-glycerate <=> Phosphoenolpyruvate + H2O (R00658, EC 4.2.1.11). Catalysed by enolase 1/2/3: EMK97_15930.
Step 6: Phosphoenolpyruvate => Pyruvate. ATP + Pyruvate <=> ADP + Phosphoenolpyruvate (R00200, EC 2.7.1.40). Catalysed by pyruvate kinase: pyk (EMK97_01575).

Reaction sequence 8:
Step 1: L-Glutamate => N-Acetyl-L-glutamate. Acetyl-CoA + L-Glutamate <=> CoA + N-Acetyl-L-glutamate (R00259, EC 2.3.1.1). Catalysed by argininosuccinate lyase / amino-acid N-acetyltransferase: EMK97_09180; amino-acid N-acetyltransferase: EMK97_09175.
Step 2: N-Acetyl-L-glutamate => N-Acetyl-L-glutamate 5-phosphate. ATP + N-Acetyl-L-glutamate <=> ADP + N-Acetyl-L-glutamate 5-phosphate (R02649, EC 2.7.2.8). Catalysed by acetylglutamate kinase: argB (EMK97_09195), argB (EMK97_14020).
Step 3: N-Acetyl-L-glutamate 5-phosphate => N-Acetyl-L-glutamate 5-semialdehyde. N-Acetyl-L-glutamate 5-semialdehyde + Orthophosphate + NADP+ <=> N-Acetyl-L-glutamate 5-phosphate + NADPH + H+ (R03443, EC 1.2.1.38). Catalysed by N-acetyl-gamma-glutamyl-phosphate reductase: EMK97_09200.
Step 4: N-Acetyl-L-glutamate 5-semialdehyde => N-Acetylornithine. N-Acetylornithine + 2-Oxoglutarate <=> N-Acetyl-L-glutamate 5-semialdehyde + L-Glutamate (R02283, EC 2.6.1.11). Catalysed by acetylornithine/N-succinyldiaminopimelate aminotransferase: EMK97_14045.
Step 5: N-Acetylornithine => L-Ornithine. N-Acetylornithine + H2O <=> Acetate + L-Ornithine (R00669, EC 3.5.1.16). Catalysed by acetylornithine deacetylase: EMK97_09205.

Reaction sequence 9:
Step 1: D-Fructose 6-phosphate + D-Glyceraldehyde 3-phosphate <=> D-Erythrose 4-phosphate + D-Xylulose 5-phosphate (R01067, EC 2.2.1.1). Catalysed by transketolase: tkt (EMK97_05735).
Step 2: D-Erythrose 4-phosphate + D-Fructose 6-phosphate <=> Sedoheptulose 7-phosphate + D-Glyceraldehyde 3-phosphate. Sedoheptulose 7-phosphate + D-Glyceraldehyde 3-phosphate <=> D-Erythrose 4-phosphate + D-Fructose 6-phosphate (R08575, EC 2.2.1.2). Catalysed by transaldolase: tal (EMK97_15945).
Step 3: Sedoheptulose 7-phosphate + D-Glyceraldehyde 3-phosphate <=> D-Ribose 5-phosphate + D-Xylulose 5-phosphate (R01641, EC 2.2.1.1). Catalysed by transketolase: tkt.
Step 4: D-Xylulose 5-phosphate <=> D-Ribulose 5-phosphate. D-Ribulose 5-phosphate <=> D-Xylulose 5-phosphate (R01529, EC 5.1.3.1). Catalysed by ribulose-phosphate 3-epimerase: EMK97_09105.
Step 5: D-Ribulose 5-phosphate <=> D-Ribose 5-phosphate. D-Ribose 5-phosphate <=> D-Ribulose 5-phosphate (R01056, EC 5.3.1.6). Catalysed by ribose 5-phosphate isomerase A: rpiA (EMK97_05235).

Reaction sequence 10:
Step 1: Oxaloacetate + Acetyl-CoA => Citrate. Citrate + CoA <=> Acetyl-CoA + H2O + Oxaloacetate (R00351, EC 2.3.3.1, 2.3.3.5). Catalysed by citrate synthase: EMK97_03950, EMK97_16475; 2-methylcitrate synthase: EMK97_02590.
Step 2: Citrate => Isocitrate. Citrate <=> cis-Aconitate + H2O (R01325, EC 4.2.1.3). Catalysed by aconitate hydratase 2 / 2-methylisocitrate dehydratase: acnB (EMK97_10140), EMK97_10145. Then: Isocitrate <=> cis-Aconitate + H2O (R01900, EC 4.2.1.3). Catalysed by aconitate hydratase 2 / 2-methylisocitrate dehydratase: acnB, EMK97_10145. Alternatively: Citrate <=> Isocitrate (R01324, EC 4.2.1.3). Catalysed by aconitate hydratase 2 / 2-methylisocitrate dehydratase: acnB, EMK97_10145.
Step 3: Isocitrate => 2-Oxoglutarate. Isocitrate + NADP+ <=> Oxalosuccinate + NADPH + H+ (R01899, EC 1.1.1.42). Catalysed by isocitrate dehydrogenase: EMK97_00950, EMK97_00955. Then: Oxalosuccinate <=> 2-Oxoglutarate + CO2 (R00268, EC 1.1.1.42). Catalysed by isocitrate dehydrogenase: EMK97_00950, EMK97_00955. Alternatively: Isocitrate + NADP+ <=> 2-Oxoglutarate + CO2 + NADPH + H+ (R00267, EC 1.1.1.42). Catalysed by isocitrate dehydrogenase: EMK97_00950, EMK97_00955. Alternatively: Isocitrate + NAD+ <=> 2-Oxoglutarate + CO2 + NADH + H+ (R00709, EC 1.1.1.41). Catalysed by isocitrate dehydrogenase (NAD+): EMK97_18545.

Reaction sequence 11:
Step 1: 3-Phospho-D-glycerate <=> 3-Phosphonooxypyruvate. 3-Phospho-D-glycerate + NAD+ <=> 3-Phosphonooxypyruvate + NADH + H+ (R01513, EC 1.1.1.95). Catalysed by D-3-phosphoglycerate dehydrogenase / 2-oxoglutarate reductase: EMK97_05240.
Step 2: 3-Phosphonooxypyruvate <=> O-Phospho-L-serine. O-Phospho-L-serine + 2-Oxoglutarate <=> 3-Phosphonooxypyruvate + L-Glutamate (R04173, EC 2.6.1.52). Catalysed by phosphoserine aminotransferase: serC (EMK97_01880).
Step 3: O-Phospho-L-serine => L-Serine. O-Phospho-L-serine + H2O <=> L-Serine + Orthophosphate (R00582, EC 3.1.3.3). Catalysed by phosphoserine phosphatase: serB (EMK97_06810).

Reaction sequence 12:
Step 1: L-Glutamate => L-Glutamyl 5-phosphate. ATP + L-Glutamate <=> ADP + L-Glutamyl 5-phosphate (R00239, EC 2.7.2.11). Catalysed by glutamate 5-kinase: proB (EMK97_10360).
Step 2: L-Glutamyl 5-phosphate => L-Glutamate 5-semialdehyde. L-Glutamate 5-semialdehyde + Orthophosphate + NADP+ <=> L-Glutamyl 5-phosphate + NADPH + H+ (R03313, EC 1.2.1.41). Catalysed by glutamate-5-semialdehyde dehydrogenase: EMK97_10365.
Step 3: L-Glutamate 5-semialdehyde => (S)-1-Pyrroline-5-carboxylate. L-Glutamate 5-semialdehyde <=> (S)-1-Pyrroline-5-carboxylate + H2O (R03314). Non-enzymatic.
Step 4: (S)-1-Pyrroline-5-carboxylate => L-Proline. L-Proline + NADP+ <=> (S)-1-Pyrroline-5-carboxylate + NADPH + H+ (R01251, EC 1.5.1.2). Catalysed by pyrroline-5-carboxylate reductase: EMK97_17965.

Reaction sequence 13:
Step 1: Carbamoyl phosphate + L-Ornithine => L-Citrulline. Carbamoyl phosphate + L-Ornithine <=> Orthophosphate + L-Citrulline (R01398, EC 2.1.3.3). Catalysed by ornithine carbamoyltransferase: EMK97_09190.
Step 2: L-Citrulline + L-Aspartate => N-(L-Arginino)succinate. ATP + L-Citrulline + L-Aspartate <=> AMP + Diphosphate + N-(L-Arginino)succinate (R01954, EC 6.3.4.5). Catalysed by argininosuccinate synthase: EMK97_09185.
Step 3: N-(L-Arginino)succinate => L-Arginine + Fumarate. N-(L-Arginino)succinate <=> Fumarate + L-Arginine (R01086, EC 4.3.2.1). Catalysed by argininosuccinate lyase / amino-acid N-acetyltransferase: EMK97_09180.

Reaction sequence 14:
Step 1: L-Serine => O-Acetyl-L-serine. L-Serine + Acetyl-CoA <=> O-Acetyl-L-serine + CoA (R00586, EC 2.3.1.30). Catalysed by serine O-acetyltransferase: cysE (EMK97_06700).
Step 2: O-Acetyl-L-serine + Hydrogen sulfide => L-Cysteine. O-Acetyl-L-serine + Hydrogen sulfide <=> L-Cysteine + Acetate (R00897, EC 2.5.1.47). Catalysed by cysteine synthase: cysK (EMK97_00680), cysK (EMK97_08275).

Reaction sequence 15:
Step 1: Chorismate <=> Prephenate (R01715, EC 5.4.99.5). Catalysed by chorismate mutase / prephenate dehydratase: pheA (EMK97_16415); chorismate mutase / prephenate dehydrogenase: EMK97_16270.
Step 2: Prephenate => Phenylpyruvate. Prephenate <=> Phenylpyruvate + H2O + CO2 (R01373, EC 4.2.1.51). Catalysed by chorismate mutase / prephenate dehydratase: pheA.
Step 3: Phenylpyruvate => L-Phenylalanine. L-Phenylalanine + 2-Oxoglutarate <=> Phenylpyruvate + L-Glutamate (R00694, EC 2.6.1.1, 2.6.1.9). Catalysed by aspartate aminotransferase: EMK97_11920; histidinol-phosphate aminotransferase: EMK97_06085.

Reaction sequence 16:
Step 1: Chorismate => Prephenate. Reaction R01715 (pheA, EMK97_16270), as in step 1 of reaction sequence 15.
Step 2: Prephenate => 3-(4-Hydroxyphenyl)pyruvate. Prephenate + NAD+ <=> 3-(4-Hydroxyphenyl)pyruvate + CO2 + NADH + H+ (R01728, EC 1.3.1.12). Catalysed by chorismate mutase / prephenate dehydrogenase: EMK97_16270.
Step 3: 3-(4-Hydroxyphenyl)pyruvate => L-Tyrosine. L-Tyrosine + 2-Oxoglutarate <=> 3-(4-Hydroxyphenyl)pyruvate + L-Glutamate (R00734, EC 2.6.1.1, 2.6.1.9). Catalysed by aspartate aminotransferase: EMK97_11920; histidinol-phosphate aminotransferase: EMK97_06085.

Reaction sequence 17 (genes listed for only part of it):
Step 1: Pyruvate => (R)-2-Methylmalate. Reaction R07399.
Step 2: (R)-2-Methylmalate => 2-Methylmaleate. (R)-2-Methylmalate <=> 2-Methylmaleate + H2O (R03896, EC 4.2.1.35). Catalysed by 3-isopropylmalate/(R)-2-methylmalate dehydratase large subunit: leuC (EMK97_07980); 3-isopropylmalate/(R)-2-methylmalate dehydratase small subunit: leuD (EMK97_07985).
Step 3: 2-Methylmaleate => D-erythro-3-Methylmalate. 2-Methylmaleate + H2O <=> D-erythro-3-Methylmalate (R03898, EC 4.2.1.35). Catalysed by 3-isopropylmalate/(R)-2-methylmalate dehydratase large subunit: leuC; 3-isopropylmalate/(R)-2-methylmalate dehydratase small subunit: leuD.
Step 4: D-erythro-3-Methylmalate => 2-Oxobutanoate. 2-Oxobutanoate + CO2 + NADH + H+ <=> D-erythro-3-Methylmalate + NAD+ (R00994, EC 1.1.1.85). Catalysed by 3-isopropylmalate dehydrogenase: leuB (EMK97_07975).

Reaction sequence 18 (genes listed for only part of it):
Step 1: L-Methionine => S-Adenosyl-L-methionine. Orthophosphate + Diphosphate + S-Adenosyl-L-methionine <=> ATP + L-Methionine + H2O (R00177, EC 2.5.1.6). Catalysed by S-adenosylmethionine synthetase: EMK97_16570.
Step 2: S-Adenosyl-L-methionine => S-Adenosyl-L-homocysteine. Reaction R10404.
Step 3: S-Adenosyl-L-homocysteine => S-Ribosyl-L-homocysteine. S-Adenosyl-L-homocysteine + H2O <=> S-Ribosyl-L-homocysteine + Adenine (R00194, EC 3.2.2.9). Catalysed by adenosylhomocysteine nucleosidase: mtnN (EMK97_10030).
Step 4: S-Ribosyl-L-homocysteine => L-Homocysteine. S-Ribosyl-L-homocysteine <=> (S)-4,5-Dihydroxypentane-2,3-dione + L-Homocysteine (R01291, EC 4.4.1.21). Catalysed by S-ribosylhomocysteine lyase: EMK97_11335.
Step 5: L-Homocysteine => L-Cystathionine. Reaction R10305.
Step 6: L-Cystathionine => L-Cysteine. Reaction R01001.

Reaction sequence 19 (genes listed for only part of it):
Step 1: D-Ribulose 5-phosphate + Formaldehyde <=> D-arabino-Hex-3-ulose 6-phosphate. Reaction R05338.
Step 2: D-arabino-Hex-3-ulose 6-phosphate <=> D-Fructose 6-phosphate. Reaction R05339.
Step 3: D-Fructose 6-phosphate <=> D-Fructose 1,6-bisphosphate. ATP + D-Fructose 6-phosphate <=> ADP + D-Fructose 1,6-bisphosphate (R00756, EC 2.7.1.11). Catalysed by 6-phosphofructokinase 1: EMK97_15530.
Step 4: D-Fructose 1,6-bisphosphate <=> D-Glyceraldehyde 3-phosphate. D-Fructose 1,6-bisphosphate <=> Glycerone phosphate + D-Glyceraldehyde 3-phosphate (R01068, EC 4.1.2.13). Catalysed by fructose-bisphosphate aldolase, class II: EMK97_05750.

Further reactions:
  N-Acetyl-L-citrulline => L-Citrulline. N-Acetyl-L-citrulline + H2O <=> Acetate + L-Citrulline (R09107, EC 3.5.1.16). Catalysed by acetylornithine deacetylase: EMK97_09205.
  L-Threonine => 2-Oxobutanoate. L-Threonine <=> 2-Oxobutanoate + Ammonia (R00996, EC 4.3.1.19). Catalysed by threonine dehydratase: ilvA (EMK97_10450).
  O-Phospho-L-homoserine => L-Threonine. O-Phospho-L-homoserine + H2O <=> L-Threonine + Orthophosphate (R01466, EC 4.2.3.1). Catalysed by threonine synthase: EMK97_08405.
  L-Arogenate => L-Phenylalanine. L-Arogenate <=> L-Phenylalanine + H2O + CO2 (R00691, EC 4.2.1.51). Catalysed by chorismate mutase / prephenate dehydratase: pheA.
  D-Ribose 5-phosphate => 5-Phospho-alpha-D-ribose 1-diphosphate. ATP + D-Ribose 5-phosphate <=> AMP + 5-Phospho-alpha-D-ribose 1-diphosphate (R01049, EC 2.7.6.1). Catalysed by ribose-phosphate pyrophosphokinase: prs (EMK97_03550), EMK97_18470.
  N6-(L-1,3-Dicarboxypropyl)-L-lysine => L-Lysine. N6-(L-1,3-Dicarboxypropyl)-L-lysine + NAD+ + H2O <=> L-Lysine + 2-Oxoglutarate + NADH + H+ (R00715, EC 1.5.1.7). Catalysed by saccharopine dehydrogenase (NAD+, L-lysine forming): EMK97_10165.
  3-Methyl-2-oxobutanoic acid => alpha-Isopropylmalate. alpha-Isopropylmalate + CoA <=> Acetyl-CoA + 3-Methyl-2-oxobutanoic acid + H2O (R01213, EC 2.3.3.13). Catalysed by 2-isopropylmalate synthase: EMK97_07970.
  alpha-Isopropylmalate => (2R,3S)-3-Isopropylmalate. (2R,3S)-3-Isopropylmalate <=> alpha-Isopropylmalate (R10170, EC 4.2.1.33). Catalysed by 3-isopropylmalate/(R)-2-methylmalate dehydratase large subunit: leuC; 3-isopropylmalate/(R)-2-methylmalate dehydratase small subunit: leuD.
  (2R,3S)-3-Isopropylmalate => 4-Methyl-2-oxopentanoate. (2R,3S)-3-Isopropylmalate + NAD+ <=> 4-Methyl-2-oxopentanoate + CO2 + NADH + H+ (R10052, EC 1.1.1.85). Catalysed by 3-isopropylmalate dehydrogenase: leuB.
  L-Aspartate <=> Oxaloacetate. L-Aspartate + 2-Oxoglutarate <=> Oxaloacetate + L-Glutamate (R00355, EC 2.6.1.1). Catalysed by aspartate aminotransferase: EMK97_11920.
  L-Aspartate => L-Asparagine. ATP + L-Aspartate + L-Glutamine + H2O <=> AMP + Diphosphate + L-Asparagine + L-Glutamate (R00578, EC 6.3.5.4). Catalysed by asparagine synthase (glutamine-hydrolysing): EMK97_02490, EMK97_11730.
  L-Glutamate => L-Glutamine. ATP + L-Glutamate + Ammonia <=> ADP + Orthophosphate + L-Glutamine (R00253, EC 6.3.1.2). Catalysed by glutamine synthetase: EMK97_09765.
  L-Glutamine => L-Glutamate. 2 L-Glutamate + NADP+ <=> L-Glutamine + 2-Oxoglutarate + NADPH + H+ (R00114, EC 1.4.1.13). Catalysed by glutamate synthase (NADPH) large chain: EMK97_15180; glutamate synthase (NADPH) small chain: EMK97_15175.
  Glycine <=> L-Serine. 5,10-Methylenetetrahydrofolate + Glycine + H2O <=> Tetrahydrofolate + L-Serine (R00945, EC 2.1.2.1). Catalysed by glycine hydroxymethyltransferase: EMK97_07505.
  L-Serine => Pyruvate. L-Serine <=> Pyruvate + Ammonia (R00220, EC 4.3.1.17, 4.3.1.19). Catalysed by L-serine dehydratase: EMK97_18185; threonine dehydratase: ilvA.
  2-Oxoglutarate <=> L-Glutamate. L-Alanine + 2-Oxoglutarate <=> Pyruvate + L-Glutamate (R00258, EC 2.6.1.2). Catalysed by alanine-synthesizing transaminase: EMK97_03575.
  (S)-1-Pyrroline-5-carboxylate => L-Proline. L-Proline + NAD+ <=> (S)-1-Pyrroline-5-carboxylate + NADH + H+ (R01248, EC 1.5.1.2). Catalysed by pyrroline-5-carboxylate reductase: EMK97_17965.
  O-Phospho-L-serine => L-Cysteine. O-Phospho-L-serine + Hydrogen sulfide <=> L-Cysteine + Orthophosphate (R07274, EC 2.5.1.47). Catalysed by cysteine synthase: cysK.
  L-Phenylalanine => L-Tyrosine. Tetrahydrobiopterin + L-Phenylalanine + Oxygen <=> Dihydrobiopterin + L-Tyrosine + H2O (R01795, EC 1.14.16.1). Catalysed by phenylalanine-4-hydroxylase: EMK97_17725.
  L-Histidinol => L-Histidine. L-Histidinol + 2 NAD+ + H2O <=> L-Histidine + 2 NADH + 2 H+ (R01158, EC 1.1.1.23). Catalysed by histidinol dehydrogenase: hisD.
  L-Leucine <=> 4-Methyl-2-oxopentanoate. L-Leucine + 2-Oxoglutarate <=> 4-Methyl-2-oxopentanoate + L-Glutamate (R01090, EC 2.6.1.42). Catalysed by branched-chain amino acid aminotransferase: EMK97_10440.

This pathway is Biosynthesis of amino acids - Litorilituus sediminis.
KEGG pathway lsd01230
Class: Pathway map

This map presents a modular architecture of the biosynthesis pathways of twenty amino acids, which may be viewed as consisting of the core part and its extensions. The core part is the KEGG module for conversion of three-carbon compounds from glyceraldehyde-3P to pyruvate, together with the pathways around serine and glycine. This KEGG module is the most conserved one in the KEGG MODULE database and is found in almost all the completely sequenced genomes. The extensions are the pathways containing the reaction modules RM001, RM033, RM032, and RM002 for biosynthesis of branched-chain amino acids (left) and basic amino acids (bottom), and the pathways for biosynthesis of histidine and aromatic amino acids (top right). It is interesting to note that the so-called essential amino acids that cannot be synthesized in human and other organisms generally appear in these extensions. Furthermore, the bottom extension of basic amino acids appears to be most divergent containing multiple pathways for lysine biosynthesis and multiple gene sets for arginine biosynthesis.

Modules complete in this genome:
  Valine/isoleucine biosynthesis, pyruvate => valine / 2-oxobutanoate => isoleucine (M00019)
  Serine biosynthesis, glycerate-3P => serine (M00020)
  Cysteine biosynthesis, serine => cysteine (M00021)
  Shikimate pathway, phosphoenolpyruvate + erythrose-4P => chorismate (M00022)
  Tryptophan biosynthesis, chorismate => tryptophan (M00023)
  Histidine biosynthesis, PRPP => histidine (M00026)
  Ornithine biosynthesis, glutamate => ornithine (M00028)
  Citrate cycle, first carbon oxidation, oxaloacetate => 2-oxoglutarate (M00010)
  Glycolysis, core module involving three-carbon compounds (M00002)
  PRPP biosynthesis, ribose-5P => PRPP (M00005)
  Pentose phosphate pathway, non-oxidative phase, fructose-6P => ribose-5P (M00007)
  Proline biosynthesis, glutamate => proline (M00015)
  Lysine biosynthesis, succinyl-DAP pathway, aspartate => lysine (M00016)
  Methionine biosynthesis, aspartate => homoserine => methionine (M00017)
  Threonine biosynthesis, aspartate => homoserine => threonine (M00018)
  Isoleucine biosynthesis, threonine => 2-oxobutanoate => isoleucine (M00570)
  Leucine biosynthesis, 2-oxoisovalerate => 2-oxoisocaproate (M00432)
  Arginine biosynthesis, ornithine => arginine (M00844)
